Glutathione metabolism in Lactobacillus rhamnosus Lc 705
Subsystem of AGORA2 Lactobacillus rhamnosus Lc 705, a genome-scale metabolic model of Lactobacillus rhamnosus Lc 705, version 2.01. It holds 8 reactions and 10 genes.
Reactions are grouped by the subsystem they have in other AGORA2 strains.

1. Alanyl Aminopeptidase (Cys-Gly), EC 3.4.11.1, 3.4.11.2, 3.4.11.23, 3.4.13.-, 3.4.13.18
   L-cysteinylglycine + H2O → L-cysteine + Glycine  (cytoplasm)
   Genes: LC705_RS05420 or LC705_RS01585 or LC705_RS08010 or WP_015764566.1 or EL173_RS03665

2. Gamma-Glutamylcysteine Synthetase, EC 6.3.2.2
   ATP + L-cysteine + L-glutamate → ADP + gamma-L-Glutamyl-L-cysteine + H+ + phosphate  (cytoplasm)
   Genes: WP_005689045.1 or LC705_RS05910

3. Glutathione Synthetase, EC 6.3.2.3
   ATP + gamma-L-Glutamyl-L-cysteine + Glycine → ADP + Reduced glutathione + H+ + phosphate  (cytoplasm)

4. Glutathione: 15-HPETE oxidoreductase
   15(S)-HPETE(1-) + 2 Reduced glutathione ⇌ Oxidized glutathione + H2O + (15S)-15-Hydroxy-5,8,11-cis-13-trans-eicosatetraenoate  (cytoplasm)
   Genes: EL173_RS04670

5. glutathione disulfide reductase, EC 1.8.1.7
   2 Reduced glutathione + NADP+ ⇌ Oxidized glutathione + H+ + NADPH  (cytoplasm)
   Genes: WP_014571656.1

6. Glutathione Peroxidase, EC 1.11.1.9
   2 Reduced glutathione + Hydrogen peroxide → Oxidized glutathione + 2 H2O  (cytoplasm)
   Genes: EL173_RS04670 or EL173_RS04670

7. Gamma-glutamyltransferase, EC 2.3.2.2
   L-cysteinylglycine + L-glutamate → Reduced glutathione + H2O  (cytoplasm)

8. trypanothione:hydroperoxide oxidoreductase
   N1,N8-Bis(glutathionyl)spermidine + Hydroperoxide ⇌ H2O + ROH + Trypanothione disulfide  (cytoplasm)
   Genes: ahpC